One subsystem of AGORA2 Escherichia coli TW09098, a genome-scale metabolic model of Escherichia coli TW09098, version 2.01: 14 reactions and 13 genes.

1. 3,4-Dihydroxy-2-butanone-4-phosphate synthase, EC 4.1.99.12
   D-ribulose 5-phosphate(2-) → 3,4-dihydroxy-2-butanone 4-phosphate + Formate + H+  (cytosol)
   Genes: 1005519.3.3883_6.peg

2. riboflavin synthase, EC 2.5.1.9
   4-(1-D-Ribitylamino)-5-aminouracil + 3,4-dihydroxy-2-butanone 4-phosphate → 6,7-Dimethyl-8-(1-D-ribityl)lumazine + 2 H2O + phosphate  (cytosol)
   Genes: 1005519.3.621_8.peg

3. riboflavin synthase, EC 2.5.1.9
   2 6,7-Dimethyl-8-(1-D-ribityl)lumazine → 4-(1-D-Ribitylamino)-5-aminouracil + Riboflavin  (cytosol)
   Genes: 1005519.3.2276_10.peg

4. Riboflavin Kinase, EC 2.7.1.26
   ATP + Riboflavin → ADP + FMN + H+  (cytosol)
   Genes: 1005519.3.180_19_17.peg

5. FMN Adenylyltransferase, EC 2.7.7.2
   ATP + FMN + H+ → FAD + Diphosphate  (cytosol)
   Genes: 1005519.3.180_19_17.peg

6. FMN reductase, EC 1.5.1.29
   FMN + H+ + NADH → Reduced FMN + NAD+  (cytosol)
   Genes: ECTW09098_RS19980

7. diaminohydroxyphosphoribosylaminopryrimidine deaminase (25drapp), EC 3.5.4.26
   2,5-Diamino-6-(ribosylamino)-4-(3H)-pyrimidinone 5-phosphate + H2O + H+ → 5-Amino-6-(5-phosphoribosylamino)uracil + Ammonium  (cytosol)
   Genes: 1005519.3.620_2_5.peg

8. 5-amino-6-(5-phosphoribosylamino)uracil reductase, EC 1.1.1.193
   5-Amino-6-(5-phosphoribosylamino)uracil + H+ + NADPH → 5-Amino-6-(5-phosphoribitylamino)uracil + NADP+  (cytosol)
   Genes: 1005519.3.620_2_5.peg

9. pyrimidine phosphatase, EC 3.1.3.-
   5-Amino-6-(5-phosphoribitylamino)uracil + H2O → 4-(1-D-Ribitylamino)-5-aminouracil + phosphate  (cytosol)

10. Ferroxidase, EC 1.16.3.1
   4 Fe2+ + 4 H+ + O2 → 4 Fe3+ + 2 H2O  (cytosol)
   Genes: ECTW09098_RS20610

11. GTP cyclohydrolase II, EC 3.5.4.25
   GTP + 3 H2O → 2,5-Diamino-6-hydroxy-4-(5-phosphoribosylamino)-pyrimidine + Formate + 2 H+ + Diphosphate  (cytosol)
   Genes: 1005519.3.1896.peg

12. diaminohydroxyphosphoribosylaminopyrimidine deaminase, EC 3.5.4.26
   2,5-Diamino-6-hydroxy-4-(5-phosphoribosylamino)-pyrimidine + H2O + H+ → 5-Amino-6-(5-phosphoribosylamino)uracil + Ammonium  (cytosol)
   Genes: ECTW09098_RS22725 and ECTW09098_RS22725

13. GTP diphosphokinase, EC 2.7.6.5
   ATP + GTP → AMP + Guanosine 3-diphosphate 5-triphosphate + H+  (cytosol)
   Genes: ECTW09098_RS08515 or ECTW09098_RS04130

14. 5-Nucleotidase (dTMP), EC 3.1.3.35, 3.1.3.5, 3.1.3.89
   H2O + NMN → phosphate + N-Ribosylnicotinamide  (cytosol)
   Genes: ECTW09098_RS22385 or ECTW09098_RS01870

Genes: 1005519.3.620_2_5.peg, 1005519.3.3883_6.peg, ECTW09098_RS22725, ECTW09098_RS20610, 1005519.3.180_19_17.peg, ECTW09098_RS19980, 1005519.3.1896.peg, ECTW09098_RS08515, ECTW09098_RS04130, ECTW09098_RS22385, ECTW09098_RS01870, 1005519.3.621_8.peg, 1005519.3.2276_10.peg

Subsystem: Vitamin B2 metabolism